Cardiolipin Biosynthesis CL(11:0/14:0/i-18:0/i-19:0) (PW260457)

Organism: Mus musculus
Category: Metabolic
Propagated by homology from PW185957

Reactions among these elements
1. Dihydroxyacetone phosphate + NADH => Glycerol 3-phosphate + NAD; catalysed by Glycerol-3-phosphate dehydrogenase [NAD(+)], cytoplasmic (Gpd1)

Proteins
Glycerol-3-phosphate dehydrogenase [NAD(+)], cytoplasmic (Gpd1, P13707); Glycerol-3-phosphate dehydrogenase [NAD(+)], cytoplasmic (Gpd1, Q5DTS5); 1-Acyl-sn-glycerol-3-phosphate acyltransferase epsilon (Agpat5, Q9D1E8); 1-acyl-sn-glycerol-3-phosphate acyltransferase epsilon (Agpat5, Q8CGN6); Phosphatidate cytidylyltransferase 2 (Cds2, Q99L43); Phosphatidate cytidylyltransferase 2 (Cds2, Q6NSU1); CDP-diacylglycerol--glycerol-3-phosphate 3-phosphatidyltransferase, mitochondrial (Pgs1, Q8BHF7); CDP-diacylglycerol--glycerol-3-phosphate 3-phosphatidyltransferase, mitochondrial (Pgs1, Q8R4R7); Phosphatidylglycerophosphatase and protein-tyrosine phosphatase 1 (Ptpmt1, Q66GT5); Phosphatidylglycerophosphatase and protein-tyrosine phosphatase 1 (Ptpmt1, Q9D622); Glycerol-3-phosphate acyltransferase; Cardiolipin synthase

Genes in the diagram
Gpam, Crls1

Metabolites
CDP-DG(i-18:0/i-19:0); Coenzyme A; Cytidine monophosphate; Cytidine triphosphate; Dihydroxyacetone phosphate; Glycerol 3-phosphate; Hydrogen Ion; NAD; NADH; PG(16:0/16:0); Phosphate; Pyrophosphate; Tetradecanoyl-CoA ; Undecanoyl-CoA; Water

Summary
Cardiolipin (CL) is an important component of the inner mitochondrial membrane where it constitutes about 20% of the total lipid composition. It is essential for the optimal function of numerous enzymes that are involved in mitochondrial energy metabolism (Wikipedia). Cardiolipin biosynthesis occurs mainly in the mitochondria, but there also exists an alternative synthesis route for CDP-diacylglycerol that takes place in the endoplasmic reticulum. This second route may supplement this pathway. All membrane-localized enzymes are coloured dark green in the image. First, dihydroxyacetone phosphate (or glycerone phosphate) from glycolysis is used by the cytosolic enzyme glycerol-3-phosphate dehydrogenase [NAD(+)] to synthesize sn-glycerol 3-phosphate. Second, the mitochondrial outer membrane enzyme glycerol-3-phosphate acyltransferase esterifies an acyl-group to the sn-1 position of sn-glycerol 3-phosphate to form 1-acyl-sn-glycerol 3-phosphate (lysophosphatidic acid or LPA). Third, the enzyme 1-acyl-sn-glycerol-3-phosphate acyltransferase converts LPA into phosphatidic acid (PA or 1,2-diacyl-sn-glycerol 3-phosphate) by esterifying an acyl-group to the sn-2 position of the glycerol backbone. PA is then transferred to the inner mitochondrial membrane to continue cardiolipin synthesis. Fourth, magnesium-dependent phosphatidate cytidylyltransferase catalyzes the conversion of PA into CDP-diacylglycerol. Fifth, CDP-diacylglycerol--glycerol-3-phosphate 3-phosphatidyltransferase synthesizes phosphatidylglycerophosphate (PGP). Sixth, phosphatidylglycerophosphatase and protein-tyrosine phosphatase dephosphorylates PGP to form phosphatidylglycerol (PG). Last, cardiolipin synthase catalyzes the synthesis of cardiolipin by transferring a phosphatidyl group from a second CDP-diacylglycerol to PG. It requires a divalent metal cation cofactor.